Fluorobenzoate degradation in Escherichia coli BCE034 MS 14
Subsystem of AGORA2 Escherichia coli BCE034 MS 14, a genome-scale metabolic model of Escherichia coli BCE034 MS 14, version 2.01. It holds 3 reactions and 1 gene.

1. 3-fluorocyclohexadiene-cis,cis-1,2-diol-1-carboxylate:NAD+oxidoreductase (decarboxylating)
   3-Fluorocyclohexadiene-cis,cis-1,2-diol-1-carboxylate + NAD+ -> 3-Fluorocatechol + CO2 + NADH  (cytosol)
   Genes: WP_000347652.1

2. 4-fluorocyclohexadiene-cis,cis-1,2-diol-1-carboxylate:NAD+oxidoreductase (decarboxylating)
   4-Fluorocyclohexadiene-cis,cis-1,2-diol-1-carboxylate + NAD+ <-> 4-Fluorocatechol + CO2 + NADH  (cytosol)
   Genes: WP_000347652.1

3. 5-Fluorocyclohexadiene-cis,cis-1,2-diol-1-carboxylate:NAD+oxidoreductase (decarboxylating)
   5-Fluorocyclohexadiene-cis,cis-1,2-diol-1-carboxylate + NAD+ <-> 4-Fluorocatechol + CO2 + NADH  (cytosol)
   Genes: WP_000347652.1